CP045359 (sDiegoMart/coralme): Lysine metabolism
Organism: an organism or community that the file does not name
11 reactions and 8 genes.
The model file names no subsystems; reactions are grouped by the subsystem or pathway that their identifiers have in BiGG, VMH, KEGG or MetaCyc, so a group may be only a fragment of its pathway.

1. AAPSAS, EC 1.2.1.31, 1.4.1.18
   H2O + H+ + 2,3,4,5-Tetrahydropyridine-2-carboxylate ⇌ L 2 Aminoadipate 6 semialdehyde  (cytosol)
   Genes: G_PA_s0001 [PA_s0001]

2. PPD2CSPp spontaneous cyclization reaction
   6-Amino-2-oxohexanoate ⇌ H2O + Delta1-Piperideine-2-carboxylate  (cytosol)
   Genes: G_PA_s0001 [PA_s0001]

3. L PipecolateNADP 2 oxidoreductase, EC 1.5.1.1, 1.5.1.25, 1.5.1.21
   H+ + Nicotinamide adenine dinucleotide phosphate - reduced + Delta1-Piperideine-2-carboxylate → Nicotinamide adenine dinucleotide phosphate + L-Pipecolate  (cytosol)
   Genes: G_PA14_48020 [FIU98_23955]

4. 2 Oxoadipatelipoamde 2 oxidoreductase decarboxylating and acceptor succinylating, EC 1.2.4.2, 2.3.1.61
   H+ + 2 Oxoadipate + Lipoamide → CO2 + S-Glutaryldihydrolipoamide  (cytosol)
   Genes: G_PA14_44000 [FIU98_10945]

5. Glutaryl CoAdihydrolipoamide S succinyltransferase, EC 2.3.1.61, 1.2.4.2
   Coenzyme A + S-Glutaryldihydrolipoamide → Dihydrolipoamide + Glutaryl-CoA  (cytosol)
   Genes: G_PA14_44010 [FIU98_10940]

6. Glutaryl-CoA dehydrogenase (citosol), EC 1.3.8.6, 1.3.99.7
   H+ + Flavin adenine dinucleotide oxidized + Glutaryl-CoA → CO2 + Flavin adenine dinucleotide reduced + Crotonoyl-CoA  (cytosol)
   Genes: G_PA14_05840 [FIU98_23605]

7. Cadaverine aminotranferase
   2-Oxoglutarate + 1,5-Diaminopentane → L-Glutamate + H2O + H+ + Piperideine  (cytosol)

8. 5-aminopentanoate:2-oxoglutarate aminotransferase, EC 2.6.1.48, 2.6.1.19, 2.6.1.22
   2-Oxoglutarate + 5-Aminopentanoate ⇌ L-Glutamate + 5-Oxopentanoate  (cytosol)
   Genes: G_PA14_03450 [FIU98_01160]

9. Glutarate-semialdehyde:NAD+ oxidoreductase, EC 1.2.1.20, 1.2.1.16, 1.2.1.79
   H2O + Nicotinamide adenine dinucleotide + 5-Oxopentanoate → 2 H+ + Nicotinamide adenine dinucleotide - reduced + Glutarate  (cytosol)
   Genes: G_PA14_03430 [FIU98_01155]

10. Glutaryl-CoA synthetase, EC 6.2.1.6
   ATP + Coenzyme A + Glutarate → ADP + Phosphate + Glutaryl-CoA  (cytosol)

11. Piperideine dehydrogenase, EC 1.5.1.-
   2 H2O + Nicotinamide adenine dinucleotide + Piperideine → H+ + Nicotinamide adenine dinucleotide - reduced + 5-Aminopentanoate  (cytosol)
   Genes: G_PA14_44120 [FIU98_10900]

Genes: G_PA14_48020, G_PA_s0001, G_PA14_03450, G_PA14_44010, G_PA14_05840, G_PA14_44000, G_PA14_03430, G_PA14_44120